Cholesterol biosynthesis 3 (Kandustch-Russell pathway) in Homo sapiens
Subsystem of model (SysBioChalmers/EnzymeConstrained_humanModels), a genome-scale metabolic model of Homo sapiens. It holds 16 reactions and 9 genes.

- H+ + lanosterol + NADPH => 24,25-dihydrolanosterol + NADP+ in the cytosol. HMR_1535 (EC 1.3.1.72), encoded by DHCR24.
- 24,25-dihydrolanosterol + H+ + NADPH + O2 => 4,4-dimethyl-14alpha-hydroxymethyl-5alpha-cholesta-8-en-3beta-ol + H2O + NADP+ in the cytosol. Sterol 14Alpha-Demethylase (EC 1.14.13.70), encoded by CYP51A1.
- 4,4-dimethyl-14alpha-hydroxymethyl-5alpha-cholesta-8-en-3beta-ol + H+ + NADPH + O2 => 4,4-dimethyl-14alpha-formyl-5alpha-cholesta-8-en-3beta-ol + 2 H2O + NADP+ in the cytosol. Sterol 14Alpha-Demethylase (EC 1.14.13.70), encoded by CYP51A1.
- 4,4-dimethyl-14alpha-formyl-5alpha-cholesta-8-en-3beta-ol + NADPH + O2 => 4,4-dimethyl-5alpha-cholesta-8,14-dien-3-beta-ol + formate + H2O + NADP+ in the cytosol. Sterol 14Alpha-Demethylase (EC 1.14.13.70), encoded by CYP51A1.
- 4,4-dimethyl-5alpha-cholesta-8,14-dien-3-beta-ol + H+ + NADPH => 4,4-dimethyl-5alpha-cholesta-8-en-3-beta-ol + NADP+ in the cytosol. Delta14-Sterol Reductase (EC 1.3.1.70), encoded by LBR or TM7SF2. PMID 11111101.
- 4,4-dimethyl-5alpha-cholesta-8-en-3-beta-ol + H+ + NADPH + O2 => 4alpha-hydroxymethyl-4beta-methyl-5alpha-cholesta-8-en-3beta-ol + H2O + NADP+ in the cytosol. Methylsterol Monooxygenase (EC 1.14.13.72), encoded by MSMO1 or FAXDC2.
- 4alpha-hydroxymethyl-4beta-methyl-5alpha-cholesta-8-en-3beta-ol + H+ + NADPH + O2 => 4alpha-formyl-4beta-methyl-5alpha-cholesta-8-en-3beta-ol + 2 H2O + NADP+ in the cytosol. Methylsterol Monooxygenase (EC 1.14.13.72), encoded by MSMO1 or FAXDC2.
- 4alpha-formyl-4beta-methyl-5alpha-cholesta-8-en-3beta-ol + H+ + NADPH + O2 => 4alpha-carboxy-4beta-methyl-5alpha-cholesta-8-en-3beta-ol + H2O + NADP+ in the cytosol. Methylsterol Monooxygenase (EC 1.14.13.72), encoded by MSMO1 or FAXDC2.
- 4alpha-carboxy-4beta-methyl-5alpha-cholesta-8-en-3beta-ol + NADP+ => 4alpha-methyl-5alpha-cholesta-8-en-3-one + CO2 + H+ + NADPH in the cytosol. 3Beta-Hydroxysteroid-4Alpha-Carboxylate 3-Dehydrogenase (Decarboxylating) (EC 1.1.1.170), encoded by NSDHL.
- 4alpha-methyl-5alpha-cholesta-8-en-3-one + H+ + NADPH => 4alpha-methyl-cholesta-8-enol + NADP+ in the cytosol. 3Beta-Hydroxysteroid 3-Dehydrogenase (EC 1.1.1.270), encoded by HSD17B7.
- 4alpha-methyl-cholesta-8-enol + H+ + NADPH + O2 => 4alpha-hydroxymethyl-5alpha-cholesta-8-en-3beta-ol + H2O + NADP+ in the cytosol. Methylsterol Monooxygenase (EC 1.14.13.72), encoded by MSMO1 or FAXDC2.
- 4alpha-hydroxymethyl-5alpha-cholesta-8-en-3beta-ol + H+ + NADPH + O2 => 4alpha-formyl-5alpha-cholesta-8-en-3beta-ol + 2 H2O + NADP+ in the cytosol. Methylsterol Monooxygenase (EC 1.14.13.72), encoded by MSMO1 or FAXDC2.
- 4alpha-formyl-5alpha-cholesta-8-en-3beta-ol + H+ + NADPH + O2 => 4alpha-carboxy-5alpha-cholesta-8-en-3beta-ol + H2O + NADP+ in the cytosol. Methylsterol Monooxygenase (EC 1.14.13.72), encoded by MSMO1 or FAXDC2.
- 4alpha-carboxy-5alpha-cholesta-8-en-3beta-ol + NADP+ => 5alpha-cholesta-8-en-3-one + CO2 + H+ + NADPH in the cytosol. 3Beta-Hydroxysteroid-4Alpha-Carboxylate 3-Dehydrogenase (Decarboxylating) (EC 1.1.1.170), encoded by NSDHL.
- 5alpha-cholesta-8-en-3-one + H+ + NADPH => cholestenol + NADP+ in the cytosol. 3Beta-Hydroxysteroid 3-Dehydrogenase (EC 1.1.1.270), encoded by HSD17B7.
- cholestenol => lathosterol in the cytosol. HMR_1553 (EC 5.3.3.5), encoded by EBP. PMID 11111101, 12133002, 4475632, 5810070.

Genes: DHCR24, CYP51A1, LBR, TM7SF2, MSMO1, FAXDC2, NSDHL, HSD17B7, EBP